# Cardiolipin Biosynthesis CL(a-13:0/i-15:0/i-15:0/18:0) (SMP0396316)

Organism: Homo sapiens
Category: Metabolite Pathway / Metabolic

## Summary
Cardiolipin (CL) is an important component of the inner mitochondrial membrane where it constitutes about 20% of the total lipid composition. It is essential for the optimal function of numerous enzymes that are involved in mitochondrial energy metabolism (Wikipedia). Cardiolipin biosynthesis occurs mainly in the mitochondria, but there also exists an alternative synthesis route for CDP-diacylglycerol that takes place in the endoplasmic reticulum. This second route may supplement this pathway. All membrane-localized enzymes are coloured dark green in the image. First, dihydroxyacetone phosphate (or glycerone phosphate) from glycolysis is used by the cytosolic enzyme glycerol-3-phosphate dehydrogenase [NAD(+)] to synthesize sn-glycerol 3-phosphate. Second, the mitochondrial outer membrane enzyme glycerol-3-phosphate acyltransferase esterifies an acyl-group to the sn-1 position of sn-glycerol 3-phosphate to form 1-acyl-sn-glycerol 3-phosphate (lysophosphatidic acid or LPA). Third, the enzyme 1-acyl-sn-glycerol-3-phosphate acyltransferase converts LPA into phosphatidic acid (PA or 1,2-diacyl-sn-glycerol 3-phosphate) by esterifying an acyl-group to the sn-2 position of the glycerol backbone. PA is then transferred to the inner mitochondrial membrane to continue cardiolipin synthesis. Fourth, magnesium-dependent phosphatidate cytidylyltransferase catalyzes the conversion of PA into CDP-diacylglycerol. Fifth, CDP-diacylglycerol--glycerol-3-phosphate 3-phosphatidyltransferase synthesizes phosphatidylglycerophosphate (PGP). Sixth, phosphatidylglycerophosphatase and protein-tyrosine phosphatase dephosphorylates PGP to form phosphatidylglycerol (PG). Last, cardiolipin synthase catalyzes the synthesis of cardiolipin by transferring a phosphatidyl group from a second CDP-diacylglycerol to PG. It requires a divalent metal cation cofactor.

## Reactions among these elements
1. Dihydroxyacetone phosphate + NADH => Glycerol 3-phosphate + NAD; catalyst: Glycerol-3-phosphate dehydrogenase [NAD(+)], cytoplasmic (GPD1)
2. Anteisotridecanoyl-CoA + Glycerol 3-phosphate => Coenzyme A + LysoPA(a-13:0/0:0); catalyst: Glycerol-3-phosphate acyltransferase (GPAM)
3. LysoPA(a-13:0/0:0) + Isopentadecanoyl-CoA => PA(a-13:0/i-15:0) + Coenzyme A; catalyst: 1-Acyl-sn-glycerol-3-phosphate acyltransferase epsilon (AGPAT5)
4. Cytidine triphosphate + PA(a-13:0/i-15:0) => Pyrophosphate + CDP-DG(a-13:0/i-15:0); catalyst: Phosphatidate cytidylyltransferase 2 (CDS2)
5. CDP-DG(a-13:0/i-15:0) + Glycerol 3-phosphate => PGP(a-13:0/i-15:0) + Cytidine monophosphate; catalyst: CDP-diacylglycerol--glycerol-3-phosphate 3-phosphatidyltransferase, mitochondrial (PGS1)

## Proteins
Glycerol-3-phosphate dehydrogenase [NAD(+)], cytoplasmic (GPD1, P21695); 1-Acyl-sn-glycerol-3-phosphate acyltransferase epsilon (AGPAT5, Q9NUQ2); Phosphatidate cytidylyltransferase 2 (CDS2, O95674); CDP-diacylglycerol--glycerol-3-phosphate 3-phosphatidyltransferase, mitochondrial (PGS1, Q32NB8); Phosphatidylglycerophosphatase and protein-tyrosine phosphatase 1 (PTPMT1, Q8WUK0); Cardiolipin synthase (CRLS1, Q9UJA2); Glycerol-3-phosphate acyltransferase

## Genes in the diagram
GPAM

## Metabolites
Anteisotridecanoyl-CoA; CDP-DG(a-13:0/i-15:0); Coenzyme A; Cytidine monophosphate; Cytidine triphosphate; Dihydroxyacetone phosphate; Glycerol 3-phosphate; Hydrogen Ion; Isopentadecanoyl-CoA; LysoPA(a-13:0/0:0); NAD; NADH; PA(a-13:0/i-15:0); PG(16:0/16:0); PGP(a-13:0/i-15:0); Phosphate; Pyrophosphate; Water

## References
PMID 16678169, PMID 21173190, PMID 22409430, PMID 18238778, PMID 16460752, PMID 24549054, PMID 7772607, PMID 14702039, PMID 17974005